Vitamin B6 metabolism in Shewanella oneidensis
Subsystem of Shewanella_oneidensis_MR-1_SEED_model (yw595/SEED), a genome-scale metabolic model of Shewanella oneidensis. It holds 9 reactions and 9 genes.
The model file names no subsystems; reactions are grouped by the subsystem or pathway that their identifiers have in BiGG, VMH, KEGG or MetaCyc, so a group may be only a fragment of its pathway.

- H2O + NAD + D-Erythrose4-phosphate <-> NADH + 2 H+ + 4-Phosphoerythronate in the cytosol. D-erythrose 4-phosphate:NAD+ oxidoreductase (EC 1.2.1.72), encoded by (peg.2091) or (peg.490) or (peg.845).
- NAD + 4-Phosphoerythronate <-> NADH + H+ + 2-Oxo-3-hydroxy-4-phosphobutanoate in the cytosol. 4-phospho-D-erythronate:NAD+ 2-oxidoreductase (EC 1.1.1.290), encoded by peg.2764.
- 2-Oxoglutarate + 4-(Phosphonooxy)-threonine <-> L-Glutamate + 2-Oxo-3-hydroxy-4-phosphobutanoate in the cytosol. O-Phospho-4-hydroxy-L-threonine:2-oxoglutarate aminotransferase (EC 2.6.1.52), encoded by peg.2148.
- H2O + 4-(Phosphonooxy)-threonine -> Phosphate + H+ + 4-Hydroxy-L-threonine in the cytosol. O-Phospho-4-hydroxy-L-threonine phospho-lyase (adding water) (EC 4.2.3.1), encoded by peg.3080.
- H2O + O2 + Pyridoxamine phosphate -> NH3 + Pyridoxal phosphate + H2O2 in the cytosol. Pyridoxamine-5'-phosphate:oxygen oxidoreductase (deaminating) (EC 1.4.3.5), encoded by peg.2591.
- NAD + 4-(Phosphonooxy)-threonine <-> NADH + H+ + 2-Amino-3-oxo-4-phosphonooxybutyrate in the cytosol. NAD-dependent threonine 4-phosphate dehydrogenase (EC 1.1.1.262), encoded by peg.3277.
- H+ + 2-Amino-3-oxo-4-phosphonooxybutyrate -> CO2 + 3-Amino-2-oxopropyl phosphate in the cytosol. rxn05116, spontaneous (no gene).
- 1-deoxy-D-xylulose5-phosphate + 3-Amino-2-oxopropyl phosphate -> 2 H2O + Phosphate + 2 H+ + Pyridoxine phosphate in the cytosol. pyridoxine 5'-phosphate synthase (EC 2.6.99.2), encoded by peg.1217.
- O2 + Pyridoxine phosphate -> Pyridoxal phosphate + H2O2 in the cytosol. Pyridoxine 5-phosphate:oxygen oxidoreductase (deaminating) (EC 1.4.3.5), encoded by peg.2591.